One subsystem of miBC2022_Adlercreutzia_agrestimuris_DSM109821-draft (thh32/MiMiC2), a genome-scale metabolic model of an organism or community that the file does not name: 3 reactions and 3 genes.

reaction | equation | compartment | EC | gene rule | PMID
1-Deoxy-D-xylulose-5-phosphate pyruvate-lyase (carboxylating) | Pyruvate + H+ + Glyceraldehyde3-phosphate → CO2 + 1-deoxy-D-xylulose5-phosphate | cytosol | 2.2.1.7, 4.1.3.37 | NODE_2_length_567955_cov_523.335866_95842_97722 | -
RXN-9787 | L-Cysteine + a [ThiI sulfur-carrier protein]-L-cysteine → L-Alanine + a ThiI persulfide | cytosol | 2.8.1.7 | NODE_1_length_816679_cov_539.332728_706132_707292 or NODE_5_length_122310_cov_510.707076_71073_69925 | -
RXN-9788 | 2 Reducedferredoxin + a ThiI persulfide + Adenylated-ThiS-Proteins → AMP + 2 Oxidizedferredoxin + a [ThiI sulfur-carrier protein]-L-cysteine + C-terminal Gly-NH-CH(2)-C(O)SH residue | cytosol | 2.8.1.7 | NODE_1_length_816679_cov_539.332728_706132_707292 or NODE_5_length_122310_cov_510.707076_71073_69925 | -

Genes: NODE_2_length_567955_cov_523.335866_95842_97722, NODE_1_length_816679_cov_539.332728_706132_707292, NODE_5_length_122310_cov_510.707076_71073_69925

Subsystem: THIAZOLE-SYN-GS1